Nucleotide Salvage Pathway in an organism or community that the file does not name
Subsystem of SRR9275217.asm1 (Gibbons-Lab/2021_microbiome_course_data), a genome-scale metabolic model of an organism or community that the file does not name. It holds 75 reactions and 43 genes.
The model file names no subsystems; reactions are grouped by the subsystem or pathway that their identifiers have in BiGG, VMH, KEGG or MetaCyc, so a group may be only a fragment of its pathway.

reaction | equation | compartment | EC | gene rule | PMID
ADD: Adenine deaminase | Adenine + H2O + H+ → Hypoxanthine + Ammonium | cytosol | 3.5.4.2 | k141_409_104 | -
HXPRT: Hypoxanthine phosphoribosyltransferase (Hypoxanthine) | Hypoxanthine + 5-Phospho-alpha-D-ribose 1-diphosphate → IMP + Diphosphate | cytosol | 2.4.2.8 | k141_215_90 | -
ADK1: Adenylate kinase | AMP + ATP ⇌ 2 ADP | cytosol | 2.7.4.3 | k141_287_27 | -
ADK3: Adentylate kinase (GTP) | AMP + GTP ⇌ ADP + GDP | cytosol | 2.7.4.10, 2.7.4.4 | k141_287_27 | -
ADNK1: Adenosine kinase | Adenosine + ATP → ADP + AMP + H+ | cytosol | 2.7.1.20, 2.7.1.74 | k141_287_27 | -
ADPT: Adenine phosphoribosyltransferase | Adenine + 5-Phospho-alpha-D-ribose 1-diphosphate → AMP + Diphosphate | cytosol | 2.4.2.7, 2.4.2.8 | k141_215_90 or k141_628_11 | -
AP4AS: Ap4A synthetase | 2 ATP + H+ → P1,P4-Bis(5'-adenosyl) tetraphosphate + Diphosphate | cytosol | 2.7.7 | k141_215_119 | -
AP4AH: Ap4A hydrolase | P1,P4-Bis(5'-adenosyl) tetraphosphate + H2O → 2 ADP + 2 H+ | cytosol | 3.6.1.41 | - | -
ATPHs: ATP amine hydrolysis (spontaneous) | ATP + H2O + H+ → ITP + Ammonium | cytosol | 3.5.4.17, 3.5.4.18 | none (spontaneous) | -
ADK4: Adentylate kinase (ITP) | AMP + ITP ⇌ ADP + IDP | cytosol | - | k141_287_27 | -
NTPP9: Nucleoside triphosphate pyrophosphorylase (itp) | H2O + ITP → H+ + IMP + Diphosphate | cytosol | 3.6.1.-, 3.6.1.8, 3.6.1.9 | k141_103_36 or k141_460_52 | -
CSND: Cytosine deaminase | Cytosine + H2O + H+ → Ammonium + Uracil | cytosol | 3.5.4.1 | k141_105_7 or k141_352_39 | -
DURADx: Dihydrouracil dehydrogenase (NAD) | 5,6-dihydrouracil + NAD+ ⇌ H+ + NADH + Uracil | cytosol | 1.3.1.1 | k141_767_75 | -
DURIPP: Deoxyuridine phosphorylase | Deoxyuridine + Phosphate ⇌ 2-Deoxy-D-ribose 1-phosphate + Uracil | cytosol | 2.4.2.1, 2.4.2.2, 2.4.2.3, 2.4.2.4 | - | -
TMDPP: Thymidine phosphorylase | Phosphate + Thymidine ⇌ 2-Deoxy-D-ribose 1-phosphate + Thymine | cytosol | 2.4.2.2, 2.4.2.4 | - | -
UPPRT: Uracil phosphoribosyltransferase | 5-Phospho-alpha-D-ribose 1-diphosphate + Uracil → Diphosphate + UMP | cytosol | 2.4.2.9 | k141_104_38 | -
UMPK: UMP kinase | ATP + UMP ⇌ ADP + UDP | cytosol | 2.7.4.14, 2.7.4.22, 2.7.4.4 | k141_518_22 or k141_628_19 or (k141_518_22 and k141_628_19) | -
CYTK1: Cytidylate kinase (CMP) | ATP + CMP ⇌ ADP + CDP | cytosol | 2.7.4.14, 2.7.4.25 | k141_628_19 | -
NDPK3: Nucleoside-diphosphate kinase (ATP:CDP) | ATP + CDP ⇌ ADP + CTP | cytosol | 2.7.4.6 | k141_287_27 | -
NTP5: Nucleoside-triphosphatase (CTP) | CTP + H2O → CDP + H+ + Phosphate | cytosol | 3.6.1.15, 3.6.1.5 | k141_103_37 | -
PYK4: Pyruvate kinase(4) | CDP + H+ + Phosphoenolpyruvate → CTP + Pyruvate | cytosol | 2.7.1.40 | k141_628_228 | -
NTPP4: Nucleoside triphosphate pyrophosphorylase (ctp) | CTP + H2O → CMP + H+ + Diphosphate | cytosol | 3.6.1.65, 3.6.1.8, 3.6.1.9 | k141_409_99 or k141_452_85 | -
RNTR3: Ribonucleoside triphosphate reductase  CTP | CTP + Reduced thioredoxin → DCTP + H2O + Oxidized thioredoxin | cytosol | 1.17.4.2 | k141_215_12 or k141_694_4 or (k141_215_11 and k141_215_12) | -
DCTPD: DCTP deaminase | DCTP + H2O + H+ → DUTP + Ammonium | cytosol | 3.5.4.13 | k141_105_2 | -
DUTPDP: DUTP diphosphatase | DUTP + H2O → DUMP + H+ + Diphosphate | cytosol | 3.6.1.-, 3.6.1.23, 3.6.1.9 | k141_103_36 or k141_460_52 or k141_509_15 | -
TMDS: Thymidylate synthase | DUMP + 5,10-Methylenetetrahydrofolate → 7,8-Dihydrofolate + DTMP | cytosol | 2.1.1.45 | k141_215_107 | -
DTMPK: DTMP kinase | ATP + DTMP ⇌ ADP + DTDP | cytosol | 2.7.4.12, 2.7.4.13, 2.7.4.9 | k141_767_15 | -
NDPK4: Nucleoside-diphosphate kinase (ATP:dTDP) | ATP + DTDP ⇌ ADP + DTTP | cytosol | 2.7.4.6 | k141_287_27 | -
URIDK2r: Uridylate kinase (dUMP) | ATP + DUMP ⇌ ADP + DUDP | cytosol | 2.7.4.13, 2.7.4.4, 2.7.4.9 | k141_518_22 or k141_628_19 or k141_767_15 | -
NDPK6: Nucleoside-diphosphate kinase (ATP:dUDP) | ATP + DUDP ⇌ ADP + DUTP | cytosol | 2.7.4.6 | k141_287_27 | -
NDPK7: Nucleoside-diphosphate kinase (ATP:dCDP) | ATP + DCDP ⇌ ADP + DCTP | cytosol | 2.7.4.6 | k141_287_27 | -
NTPP3: Nucleoside triphosphate pyrophosphorylase (dctp) | DCTP + H2O → DCMP + H+ + Diphosphate | cytosol | 3.6.1.12, 3.6.1.65, 3.6.1.9 | k141_409_99 or k141_452_85 | -
CYTK2: Cytidylate kinase (dCMP) | ATP + DCMP ⇌ ADP + DCDP | cytosol | 2.7.4.13, 2.7.4.14, 2.7.4.25 | k141_628_19 | -
RNTR3c: Ribonucleoside-triphosphate reductase (CTP) (flavodoxin) | CTP + Flavodoxin (reduced) - obsolete → DCTP + Flavodoxin (oxidized) - obsolete + H2O | cytosol | - | k141_215_12 or (k141_215_11 and k141_215_12) | -
RNDR3: Ribonucleoside-diphosphate reductase (CDP) | CDP + Reduced thioredoxin → DCDP + H2O + Oxidized thioredoxin | cytosol | 1.17.4.1 | k141_629_10 or k141_694_4 or (k141_629_10 and k141_629_8) or (k141_629_10 and k141_629_11 and k141_629_8) | -
RNDR3b: Ribonucleoside-diphosphate reductase (CDP) (glutaredoxin) | CDP + Glutaredoxin (reduced) → DCDP + Glutaredoxin (oxidized) + H2O | cytosol | - | k141_629_10 and k141_629_8 | -
DADK: Deoxyadenylate kinase | ATP + DAMP ⇌ ADP + DADP | cytosol | 2.7.4.11, 2.7.4.13, 2.7.4.3 | k141_287_27 | -
NDPK8: Nucleoside-diphosphate kinase (ATP:dADP) | ATP + DADP ⇌ ADP + DATP | cytosol | 2.7.4.6 | k141_287_27 | -
DGUNC: Diguanylate cyclase | 2 GTP → Cyclic diguanosine monophosphate + 2 Diphosphate | cytosol | - | k141_352_57 or k141_352_63 or k141_423_33 or k141_423_34 | -
GTPH1: GTP diphosphohydrolase | GTP + 2 H2O → GMP + 2 H+ + 2 Phosphate | cytosol | 3.6.1.5 | k141_509_14 | -
GK1: Guanylate kinase (GMP:ATP) | ATP + GMP ⇌ ADP + GDP | cytosol | 2.7.4.8 | k141_149_56 | -
GTPHs: GTP amine hydrolysis (spontaneous) | GTP + H2O + H+ → Ammonium + XTP | cytosol | - | none (spontaneous) | -
NTPP11: Nucleoside triphosphate pyrophosphorylase (xtp) | H2O + XTP → H+ + Diphosphate + Xanthosine 5'-phosphate | cytosol | 3.6.1.-, 3.6.1.66 | k141_103_36 or k141_460_52 | -
GUAD: Guanine deaminase | Guanine + H2O + H+ → Ammonium + Xanthine | cytosol | 3.5.4.3 | k141_105_7 | -
XPPT: Xanthine phosphoribosyltransferase | 5-Phospho-alpha-D-ribose 1-diphosphate + Xanthine → Diphosphate + Xanthosine 5'-phosphate | cytosol | 2.4.2.22, 2.4.2.8 | k141_215_90 or k141_560_44 | -
GUAPRT: Guanine phosphoribosyltransferase | Guanine + 5-Phospho-alpha-D-ribose 1-diphosphate → GMP + Diphosphate | cytosol | 2.4.2.22, 2.4.2.7, 2.4.2.8 | k141_215_90 or k141_628_11 | -
INSH: Inosine hydrolase | H2O + Inosine → Hypoxanthine + D-Ribose | cytosol | 3.2.2.1, 3.2.2.2, 3.2.2.8 | k141_12_2 or k141_423_25 or k141_461_17 | -
LDGUNPD: Linear diguanylate phosphodiesterase | 5-Phosphoguanylyl(3->5)guanosine + H2O → 2 GMP + H+ | cytosol | - | - | -
NDPK1: Nucleoside-diphosphate kinase (ATP:GDP) | ATP + GDP ⇌ ADP + GTP | cytosol | 2.7.4.6 | k141_287_27 | -
NDPK2: Nucleoside-diphosphate kinase (ATP:UDP) | ATP + UDP ⇌ ADP + UTP | cytosol | 2.7.4.6 | k141_287_27 | -
NTPP8: Nucleoside triphosphate pyrophosphorylase (utp) | H2O + UTP → H+ + Diphosphate + UMP | cytosol | 3.6.1.8, 3.6.1.9 | k141_103_36 or k141_460_52 | -
RNTR4: Ribonucleoside triphosphate reductase  UTP | Reduced thioredoxin + UTP → DUTP + H2O + Oxidized thioredoxin | cytosol | 1.17.4.2 | k141_215_12 or k141_694_4 or (k141_215_11 and k141_215_12) | -
RNTR4c: Ribonucleoside-triphosphate reductase (UTP) (flavodoxin) | Flavodoxin (reduced) - obsolete + UTP → DUTP + Flavodoxin (oxidized) - obsolete + H2O | cytosol | - | k141_215_12 or (k141_215_11 and k141_215_12) | -
NNATr: Nicotinate-nucleotide adenylyltransferase | ATP + H+ + Nicotinate D-ribonucleotide ⇌ Deamino-NAD+ + Diphosphate | cytosol | 2.7.7.1, 2.7.7.18 | k141_628_185 | -
NTP3: Nucleoside-triphosphatase (GTP) | GTP + H2O → GDP + H+ + Phosphate | cytosol | 3.6.1.15, 3.6.1.5, 3.6.5.1, 3.6.5.2, 3.6.5.3, 3.6.5.4, 3.6.5.5, 3.6.5.6 | k141_122_16 or k141_287_13 or k141_628_122 or (k141_628_122 and k141_628_123) | -
NTPP2: Nucleoside triphosphate pyrophosphorylase (gtp) | GTP + H2O → GMP + H+ + Diphosphate | cytosol | 3.6.1.-, 3.6.1.8, 3.6.1.9 | k141_103_36 or k141_452_85 or k141_460_52 or k141_629_10 | -
NTPTP2: Nucleoside triphosphate tripolyhydrolase | GTP + H2O → Guanosine + Inorganic triphosphate | cytosol | - | k141_628_70 | -
PYK2: Pyruvate kinase(2) | H+ + Phosphoenolpyruvate + UDP → Pyruvate + UTP | cytosol | 2.7.1.40 | k141_628_228 | -
PYK3: Pyruvate kinase(3) | GDP + H+ + Phosphoenolpyruvate → GTP + Pyruvate | cytosol | 2.7.1.40 | k141_628_228 | -
RNDR1: Ribonucleoside-diphosphate reductase (ADP) | ADP + Reduced thioredoxin → DADP + H2O + Oxidized thioredoxin | cytosol | 1.17.4.1 | k141_629_10 or k141_694_4 or (k141_629_10 and k141_629_8) or (k141_629_10 and k141_629_11 and k141_629_8) | -
RNDR1b: Ribonucleoside-diphosphate reductase (ADP) (glutaredoxin) | ADP + Glutaredoxin (reduced) → DADP + Glutaredoxin (oxidized) + H2O | cytosol | - | k141_629_10 and k141_629_8 | -
RNDR2: Ribonucleoside-diphosphate reductase (GDP) | GDP + Reduced thioredoxin → DGDP + H2O + Oxidized thioredoxin | cytosol | 1.17.4.1 | k141_629_10 or k141_694_4 or (k141_629_10 and k141_629_8) or (k141_629_10 and k141_629_11 and k141_629_8) | -
DGK1: Deoxyguanylate kinase (dGMP:ATP) | ATP + DGMP ⇌ ADP + DGDP | cytosol | 2.7.4.12, 2.7.4.13, 2.7.4.8 | k141_149_56 | -
NDPK5: Nucleoside-diphosphate kinase (ATP:dGDP) | ATP + DGDP ⇌ ADP + DGTP | cytosol | 2.7.4.6 | k141_287_27 | -
NTPP1: Nucleoside triphosphate pyrophosphorylase (dgtp) | DGTP + H2O → DGMP + H+ + Diphosphate | cytosol | 3.6.1.-, 3.6.1.19, 3.6.1.9 | k141_103_36 or k141_452_85 or k141_460_52 | -
NTPTP1: Nucleoside triphosphate tripolyhydrolase | DGTP + H2O → Deoxyguanosine + Inorganic triphosphate | cytosol | 3.1.5.1 | k141_628_70 | -
RNDR2b: Ribonucleoside-diphosphate reductase (GDP) (glutaredoxin) | GDP + Glutaredoxin (reduced) → DGDP + Glutaredoxin (oxidized) + H2O | cytosol | - | k141_629_10 and k141_629_8 | -
RNDR4: Ribonucleoside-diphosphate reductase (UDP) | Reduced thioredoxin + UDP → DUDP + H2O + Oxidized thioredoxin | cytosol | 1.17.4.1 | k141_629_10 or k141_694_4 or (k141_629_10 and k141_629_8) or (k141_629_10 and k141_629_11 and k141_629_8) | -
RNDR4b: Ribonucleoside-diphosphate reductase (UDP) (glutaredoxin) | Glutaredoxin (reduced) + UDP → DUDP + Glutaredoxin (oxidized) + H2O | cytosol | - | k141_629_10 and k141_629_8 | -
RNTR1: Ribonucleoside triphosphate reductase  ATP | ATP + Reduced thioredoxin → DATP + H2O + Oxidized thioredoxin | cytosol | 1.17.4.2 | k141_215_12 or k141_694_4 or (k141_215_11 and k141_215_12) | -
RNTR1c: Ribonucleoside-triphosphate reductase (ATP) (flavodoxin) | ATP + Flavodoxin (reduced) - obsolete → DATP + Flavodoxin (oxidized) - obsolete + H2O | cytosol | - | k141_215_12 or (k141_215_11 and k141_215_12) | -
RNTR2: Ribonucleoside triphosphate reductase  GTP | GTP + Reduced thioredoxin → DGTP + H2O + Oxidized thioredoxin | cytosol | 1.17.4.2 | k141_215_12 or k141_694_4 or (k141_215_11 and k141_215_12) | -
RNTR2c: Ribonucleoside-triphosphate reductase (GTP) (flavodoxin) | Flavodoxin (reduced) - obsolete + GTP → DGTP + Flavodoxin (oxidized) - obsolete + H2O | cytosol | - | k141_215_12 or (k141_215_11 and k141_215_12) | -
TMDK1: Thymidine kinase (ATP:thymidine) | ATP + Thymidine → ADP + DTMP + H+ | cytosol | 2.7.1.145, 2.7.1.21 | k141_767_15 | -
XTSNH: Xanthosine hydrolase | H2O + Xanthosine → D-Ribose + Xanthine | cytosol | 3.2.2.1 | k141_12_2 or k141_461_17 | -

Genes: k141_409_104, k141_287_27, k141_215_90, k141_628_11, k141_215_119, k141_105_7, k141_352_39, k141_628_19, k141_105_2, k141_149_56, k141_352_57, k141_352_63, k141_423_33, k141_423_34, k141_767_15, k141_767_75, k141_103_36, k141_460_52, k141_509_15, k141_509_14, k141_12_2, k141_423_25, k141_461_17, k141_628_185, k141_122_16, k141_287_13, k141_628_122, k141_628_123, k141_103_37, k141_452_85, k141_629_10, k141_409_99, k141_628_70, k141_628_228, k141_694_4, k141_629_8, k141_629_11, k141_215_12, k141_215_11, k141_215_107, k141_518_22, k141_104_38, k141_560_44